Citrate cycle (TCA cycle) in Prochlorococcus marinus (strain MIT 9303)
Subsystem of Path2Models BMID000000140761, a genome-scale metabolic model of Prochlorococcus marinus (strain MIT 9303). It holds 21 reactions and 18 genes.
The model assigns no subsystems; reactions are grouped by the KEGG pathway of their KEGG reaction, so a group may be only a fragment of its pathway. Arrows are two-way because the pipeline did not curate directions.

reaction | equation | compartment | EC | gene rule | PMID
oxalosuccinate carboxy-lyase (2-oxoglutarate-forming) | H(+) + oxalatosuccinate(3-) ⇌ CO(2) + 2-oxoglutarate | intracellular | 1.1.1.41, 1.1.1.42, 4.1.1.- | P9303_25761 | -
Isocitrate:NAD+ oxidoreductase (decarboxylating) | NAD(+) + isocitrate(3-) ⇌ NADH(2-) + CO(2) + 2-oxoglutarate | intracellular | 1.1.1.286, 1.1.1.41 | P9303_25761 | -
2-oxoglutarate:ferredoxin oxidoreductase (decarboxylating) | 2 H(+) + CO(2) + 2 reduced ferredoxin + succinyl-CoA(5-) ⇌ CoA + 2 oxidized ferredoxin + 2-oxoglutarate | intracellular | 1.2.7.3 | P9303_19781 | -
R00621 | 2 H(+) + 2-oxoglutarate + Thiamine diphosphate ⇌ CO(2) + 3-Carboxy-1-hydroxypropyl-ThPP | intracellular | 1.2.4.2 | P9303_19781 | -
R03316 | [Dihydrolipoyllysine-residue succinyltransferase] S-succinyldihydrolipoyllysine + Thiamine diphosphate ⇌ 3-Carboxy-1-hydroxypropyl-ThPP + Enzyme N6-(lipoyl)lysine | intracellular | 1.2.4.2 | P9303_19781 | -
R03270 | H(+) + [Dihydrolipoyllysine-residue acetyltransferase] S-acetyldihydrolipoyllysine + Thiamine diphosphate ⇌ 2-Hydroxyethyl-ThPP + Enzyme N6-(lipoyl)lysine | intracellular | 1.2.4.1 | P9303_01031 or P9303_01041 or P9303_16211 or P9303_19591 or P9303_19781 or P9303_21291 | -
pyruvate:thiamin diphosphate acetaldehydetransferase (decarboxylating) | H(+) + H(+) + pyruvate + Thiamine diphosphate ⇌ CO(2) + 2-Hydroxyethyl-ThPP | intracellular | 1.2.4.1, 2.2.1.6, 4.1.1.1 | P9303_01031 or P9303_01041 or P9303_16211 or P9303_19591 or P9303_01441 or P9303_07681 or P9303_08471 or P9303_19781 or P9303_21291 | -
pyruvate:ferredoxin 2-oxidoreductase (CoA-acetylating) | H(+) + CO(2) + reduced ferredoxin + acetyl-CoA(4-) ⇌ CoA + oxidized ferredoxin + pyruvate | intracellular | 1.2.7.-, 1.2.7.1 | P9303_01031 or P9303_01041 or P9303_16211 or P9303_19591 or P9303_19781 or P9303_21291 or P9303_17211 | -
ATP:oxaloacetate carboxy-lyase (transphosphorylating;phosphoenolpyruvate-forming) | CO(2) + ADP + phosphoenolpyruvate ⇌ ATP + oxaloacetate | intracellular | 4.1.1.49 | P9303_22741 | -
acetyl-CoA:oxaloacetate C-acetyltransferase (thioester-hydrolysing) | H2O + acetyl-CoA(4-) + oxaloacetate ⇌ H(+) + CoA + citrate | intracellular | 2.3.3.1, 2.3.3.3, 4.1.3.7 | P9303_26921 | -
citrate hydro-lyase (cis-aconitate-forming) | H2O + cis-aconitate(3-) ⇌ citrate | intracellular | 4.2.1.3, 4.2.1.4 | P9303_29981 | -
acetyl-CoA:oxaloacetate C-acetyltransferase [(pro-S)-carboxymethyl-forming, ADP-phosphorylating] | CoA + citrate + ATP ⇌ acetyl-CoA(4-) + oxaloacetate + ADP + phosphate | intracellular | 2.3.3.8, 4.1.3.6 | P9303_26921 | -
acetyl-CoA:enzyme N6-(dihydrolipoyl)lysine S-acetyltransferase | dihydrolipoylprotein + acetyl-CoA(4-) ⇌ CoA + [Dihydrolipoyllysine-residue acetyltransferase] S-acetyldihydrolipoyllysine | intracellular | 2.3.1.12 | P9303_21291 or P9303_01031 or P9303_01041 or P9303_16211 or P9303_19591 or P9303_19781 | -
GTP:oxaloacetate carboxy-lyase (adding GTP;phosphoenolpyruvate-forming) | H(+) + oxaloacetate + GTP ⇌ CO(2) + GDP(2-) + phosphoenolpyruvate | intracellular | 4.1.1.32 | P9303_22741 | -
ITP:oxaloacetate carboxy-lyase (adding ITP; phosphoenolpyruvate-forming) | H(+) + CO(2) + phosphoenolpyruvate + IDP ⇌ ITP(3-) + oxaloacetate | intracellular | 4.1.1.32, 4.1.1.49 | P9303_22741 | -
enzyme N6-(dihydrolipoyl)lysine:NAD+ oxidoreductase | H(+) + NADH(2-) + Enzyme N6-(lipoyl)lysine ⇌ dihydrolipoylprotein + NAD(+) | intracellular | 1.8.1.4 | P9303_19781 or P9303_01031 or P9303_01041 or P9303_16211 or P9303_19591 or P9303_21291 | -
succinyl-CoA:enzyme N6-(dihydrolipoyl)lysine S-succinyltransferase | dihydrolipoylprotein + succinyl-CoA(5-) ⇌ CoA + [Dihydrolipoyllysine-residue succinyltransferase] S-succinyldihydrolipoyllysine | intracellular | 2.3.1.61 | P9303_19781 | -
Isocitrate:NADP+ oxidoreductase | H(+) + oxalatosuccinate(3-) + NADPH ⇌ NADP(+) + isocitrate(3-) | intracellular | 1.1.1.42 | P9303_25761 | -
isocitrate hydro-lyase (cis-aconitate-forming) | H2O + cis-aconitate(3-) ⇌ isocitrate(3-) | intracellular | 4.2.1.3 | P9303_29981 | -
Succinate:ubiquinone oxidoreductase | succinate(2-) + Ubiquinone ⇌ Ubiquinol + fumarate(2-) | intracellular | 1.3.5.1 | P9303_01681 or P9303_01691 or P9303_01701 | -
(S)-malate hydro-lyase (fumarate-forming) | H2O + fumarate(2-) ⇌ (S)-malate | intracellular | 4.2.1.2 | P9303_04621 | -